EMBL GEMs Bacillus megaterium MSP20 1: Methionine Metabolism
Organism: Bacillus megaterium MSP20 1
16 reactions and 11 genes.
The model file names no subsystems; reactions are grouped by the subsystem or pathway that their identifiers have in BiGG, VMH, KEGG or MetaCyc, so a group may be only a fragment of its pathway.

reaction | equation | compartment | EC | gene rule | PMID
Homoserine O trans acetylase | Acetyl-CoA + L-Homoserine <=> CoA + O Acetyl L homoserine | cytosol | 2.3.1.31 | WP_026681917.1 or WP_026682611.1 | -
O acetylhomoserine  thiol  lyase | Hydrogen sulfide + O Acetyl L homoserine => Acetate + H+ + L-Homocysteine | cytosol | 2.5.1.49 | WP_026682611.1 | -
Methionine synthase | 5-Methyltetrahydrofolate + L-Homocysteine => H+ + L-Methionine + 5,6,7,8-Tetrahydrofolate | cytosol | 2.1.1.13 | WP_026680400.1 or WP_051388236.1 | -
Methionine adenosyltransferase | ATP + H2O + L-Methionine => S-Adenosyl-L-methionine + Phosphate + Diphosphate | cytosol | 2.5.1.6 | WP_026681500.1 | -
Cytosine 5 methyltransferase | S-Adenosyl-L-methionine + Cytosine <=> S-Adenosyl-L-homocysteine + H+ + 5-Methylcytosine | cytosol | 2.1.1.37 | - | -
S-adenosylhomocysteine nucleosidase | S-Adenosyl-L-homocysteine + H2O => Adenine + S-Ribosyl-L-homocysteine | cytosol | 3.2.2.9 | WP_026681225.1 | -
S-ribosylhomocysteine cleavage enzyme | S-Ribosyl-L-homocysteine => 4,5-dihydroxy-2,3-pentanedione + L-Homocysteine | cytosol | 4.4.1.21 | WP_026679652.1 | -
4,5-dihydroxy-2,3-pentanedione cyclization (spontaneous) | 4,5-dihydroxy-2,3-pentanedione => H2O + 4-hydroxy-5-methyl-3(2H)-furanone | cytosol | - | none (spontaneous) | -
Methionine g lyase | H2O + L-Methionine => 2-Oxobutanoate + Ammonium + Methanethiol | cytosol | 4.4.1.11 | WP_026682613.1 or WP_080668758.1 | -
Homoserine O-succinyltransferase | L-Homoserine + Succinyl-CoA => CoA + O-Succinyl-L-homoserine | cytosol | 2.3.1.46 | WP_026681917.1 | -
O-succinylhomoserine lyase (L-cysteine) | L-Cysteine + O-Succinyl-L-homoserine => L-Cystathionine + H+ + Succinate | cytosol | 2.5.1.48 | WP_026682611.1 | -
Cystathionine g lyase | L-Cystathionine + H2O => 2-Oxobutanoate + L-Cysteine + Ammonium | cytosol | 4.4.1.1 | WP_026682613.1 | -
Cystathionine b-lyase | L-Cystathionine + H2O => L-Homocysteine + Ammonium + Pyruvate | cytosol | 4.4.1.8 | WP_026681526.1 | -
O succinylhomoserine lyase  H2S | Hydrogen sulfide + O-Succinyl-L-homoserine => L-Homocysteine + Succinate | cytosol | 2.5.1.-, 2.5.1.48 | WP_026682211.1 | -
O-succinylhomoserine lyase (H2S) | Hydrogen sulfide + O-Succinyl-L-homoserine => H+ + L-Homocysteine + Succinate | cytosol | 2.5.1.48 | WP_026682611.1 | -
O succinylhomoserine lyase  elimination   reversible | H2O + O-Succinyl-L-homoserine => 2-Oxobutanoate + H+ + Ammonium + Succinate | cytosol | 4.2.99.9 | WP_026682211.1 | -